# 1-Acyl-sn-glycero-3-phosphoglycerol (N-C14:0) metabolism (SMP0683012)

Organism: Geobacter sulfurreducens
Category: Metabolite Pathway / Metabolic
Propagated by homology from SMP0653495

## Description
The metabolism of 1-Acyl-sn-glycero-3-phosphoethanolamine compounds represents a tightly coordinated sequence of biosynthetic and degradative processes that connect lipid metabolism with central carbon pathways such as glycolysis. The pathway typically begins with the formation of glycerol 3-phosphate, generated through the NADPH-dependent reduction of dihydroxyacetone phosphate (DHAP) by glycerol-3-phosphate dehydrogenase, linking the lipid pathway to glycolytic intermediates. This glycerol 3-phosphate then serves as a foundational scaffold for phospholipid biosynthesis. In the first acylation step, glycerol-3-phosphate acyltransferase transfers an acyl group from a corresponding acyl-CoA (such as lauroyl-, myristoyl-, or palmitoyl-CoA) to the sn-1 position, producing a lysophosphatidic acid (LysoPA) species. A second acyl chain, typically unsaturated, is added at the sn-2 position by 1-acylglycerol-3-phosphate O-acyltransferase, forming a fully acylated phosphatidic acid (PA). This PA is then activated by CDP-diglyceride synthetase using cytidine triphosphate (CTP) to yield CDP-diacylglycerol (CDP-DG), a key intermediate in the biosynthesis of phospholipids. Through the action of phosphatidylserine synthase, L-serine is incorporated to form phosphatidylserine (PS), which is subsequently decarboxylated by phosphatidylserine decarboxylase to produce phosphatidylethanolamine (PE). This PE can then undergo N-acylation of its ethanolamine headgroup, catalyzed by phospholipase A1, which transfers an additional acyl group (often saturated) from an acyl-CoA to form 1-Acyl-sn-glycero-3-phosphoethanolamine (N-acyl-PE). At this point, the N-acyl-PE molecule may function as a membrane-associated signaling or structural lipid. However, it can also be routed back into central metabolism. Glycerophosphoryl diester phosphodiesterase hydrolyzes the compound to yield 1-acyl-sn-glycerol 3-phosphate, ethanolamine, and a proton. The liberated ethanolamine is further catabolized by ethanolamine ammonia-lyase, which converts it into acetaldehyde and ammonia. Acetaldehyde is then oxidized by acetaldehyde dehydrogenase in the presence of NAD⁺ and Coenzyme A to form acetyl-CoA, a core metabolic intermediate that feeds directly into the TCA cycle or glycolysis via the acetyl-CoA.